Transport in Pseudomonas aeruginosa PAO1 (part 1 of 3)
Subsystem of Model Exported from COBRA Toolbox (medeirosfilho1/Integration-paeruginosa), a genome-scale metabolic model of Pseudomonas aeruginosa PAO1. It holds 403 reactions and 272 genes.
The model file names no subsystems; reactions are grouped by the subsystem or pathway that their identifiers have in BiGG, VMH, KEGG or MetaCyc, so a group may be only a fragment of its pathway.

1. 3ABUTabc
   ATP C10H12N5O13P3 [cytoplasm] + H2O [cytoplasm] + 4-Aminobutanoate [extracellular] -> 4-Aminobutanoate [cytoplasm] + ADP C10H12N5O10P2 [cytoplasm] + H+ [cytoplasm] + Phosphate [cytoplasm]
   Genes: braG [PA1070] and braF [PA1071] and braE [PA1072] and braD [PA1073] and braC [PA1074]

2. ABTNabc
   ATP C10H12N5O13P3 [cytoplasm] + H2O [cytoplasm] + abtn [extracellular] -> abtn [cytoplasm] + ADP C10H12N5O10P2 [cytoplasm] + H+ [cytoplasm] + Phosphate [cytoplasm]
   Genes: PA2912

3. ALGE
   algna [cytoplasm] -> algna [extracellular]
   Genes: algE [PA3544]

4. ASCt2_234
   ascb [extracellular] + H+ [extracellular] -> ascb [cytoplasm] + H+ [cytoplasm]
   Genes: PA0166

5. ASCt2_235
   ascb [extracellular] + H+ [extracellular] -> ascb [cytoplasm] + H+ [cytoplasm]
   Genes: PA0352

6. ASCt2_236
   ascb [extracellular] + H+ [extracellular] -> ascb [cytoplasm] + H+ [cytoplasm]
   Genes: codB [PA0438]

7. ASCt2_237
   ascb [extracellular] + H+ [extracellular] -> ascb [cytoplasm] + H+ [cytoplasm]
   Genes: PA0443

8. ASCt2_238
   ascb [extracellular] + H+ [extracellular] -> ascb [cytoplasm] + H+ [cytoplasm]
   Genes: PA0476

9. ASCt2_239
   ascb [extracellular] + H+ [extracellular] -> ascb [cytoplasm] + H+ [cytoplasm]
   Genes: PA1419

10. ASCt2_240
   ascb [extracellular] + H+ [extracellular] -> ascb [cytoplasm] + H+ [cytoplasm]
   Genes: PA1507

11. ASCt2_241
   ascb [extracellular] + H+ [extracellular] -> ascb [cytoplasm] + H+ [cytoplasm]
   Genes: PA2073

12. ASCt2_242
   ascb [extracellular] + H+ [extracellular] -> ascb [cytoplasm] + H+ [cytoplasm]
   Genes: PA2938

13. ASCt2_243
   ascb [extracellular] + H+ [extracellular] -> ascb [cytoplasm] + H+ [cytoplasm]
   Genes: uraA [PA4647]

14. ASCt2_244
   ascb [extracellular] + H+ [extracellular] -> ascb [cytoplasm] + H+ [cytoplasm]
   Genes: PA5099

15. ASPabc_261
   ATP C10H12N5O13P3 [cytoplasm] + H2O [cytoplasm] + L-Aspartate [extracellular] -> ADP C10H12N5O10P2 [cytoplasm] + L-Aspartate [cytoplasm] + H+ [cytoplasm] + Phosphate [cytoplasm]
   Genes: PA4192 and PA4194 and PA4195

16. ASPabc_262
   ATP C10H12N5O13P3 [cytoplasm] + H2O [cytoplasm] + L-Aspartate [extracellular] -> ADP C10H12N5O10P2 [cytoplasm] + L-Aspartate [cytoplasm] + H+ [cytoplasm] + Phosphate [cytoplasm]
   Genes: PA1256 and PA1257 and PA1258 and PA1260

17. ASPabc_263
   ATP C10H12N5O13P3 [cytoplasm] + H2O [cytoplasm] + L-Aspartate [extracellular] -> ADP C10H12N5O10P2 [cytoplasm] + L-Aspartate [cytoplasm] + H+ [cytoplasm] + Phosphate [cytoplasm]
   Genes: PA1339 and PA1340 and PA1341 and PA1342

18. ATPS4r_f_267
   ADP C10H12N5O10P2 [cytoplasm] + Phosphate [cytoplasm] + 4 H+ [extracellular] -> ATP C10H12N5O13P3 [cytoplasm] + 3 H+ [cytoplasm] + H2O [cytoplasm]
   Genes: fliI [PA1104]

19. ATPS4r_f_268
   ADP C10H12N5O10P2 [cytoplasm] + Phosphate [cytoplasm] + 4 H+ [extracellular] -> ATP C10H12N5O13P3 [cytoplasm] + 3 H+ [cytoplasm] + H2O [cytoplasm]
   Genes: PA1697

20. ATPS4r_f_269
   ADP C10H12N5O10P2 [cytoplasm] + Phosphate [cytoplasm] + 4 H+ [extracellular] -> ATP C10H12N5O13P3 [cytoplasm] + 3 H+ [cytoplasm] + H2O [cytoplasm]
   Genes: atpC [PA5553] and atpD [PA5554] and atpG [PA5555] and atpA [PA5556] and atpH [PA5557] and atpF [PA5558] and atpE [PA5559] and atpB [PA5560] and atpI [PA5561]

21. ATPS4r_b_270
   ATP C10H12N5O13P3 [cytoplasm] + 3 H+ [cytoplasm] + H2O [cytoplasm] -> ADP C10H12N5O10P2 [cytoplasm] + Phosphate [cytoplasm] + 4 H+ [extracellular]
   Genes: fliI [PA1104]

22. ATPS4r_b_271
   ATP C10H12N5O13P3 [cytoplasm] + 3 H+ [cytoplasm] + H2O [cytoplasm] -> ADP C10H12N5O10P2 [cytoplasm] + Phosphate [cytoplasm] + 4 H+ [extracellular]
   Genes: PA1697

23. ATPS4r_b_272
   ATP C10H12N5O13P3 [cytoplasm] + 3 H+ [cytoplasm] + H2O [cytoplasm] -> ADP C10H12N5O10P2 [cytoplasm] + Phosphate [cytoplasm] + 4 H+ [extracellular]
   Genes: atpC [PA5553] and atpD [PA5554] and atpG [PA5555] and atpA [PA5556] and atpH [PA5557] and atpF [PA5558] and atpE [PA5559] and atpB [PA5560] and atpI [PA5561]

24. BUTSabc_299
   ATP C10H12N5O13P3 [cytoplasm] + H2O [cytoplasm] + Butanesulfonate C4H9O3S [extracellular] -> ADP C10H12N5O10P2 [cytoplasm] + Butanesulfonate C4H9O3S [cytoplasm] + H+ [cytoplasm] + Phosphate [cytoplasm]
   Genes: PA2294 and PA2295

25. BUTSabc_300
   ATP C10H12N5O13P3 [cytoplasm] + H2O [cytoplasm] + Butanesulfonate C4H9O3S [extracellular] -> ADP C10H12N5O10P2 [cytoplasm] + Butanesulfonate C4H9O3S [cytoplasm] + H+ [cytoplasm] + Phosphate [cytoplasm]
   Genes: PA2307 and PA2308

26. BUTSabc_301
   ATP C10H12N5O13P3 [cytoplasm] + H2O [cytoplasm] + Butanesulfonate C4H9O3S [extracellular] -> ADP C10H12N5O10P2 [cytoplasm] + Butanesulfonate C4H9O3S [cytoplasm] + H+ [cytoplasm] + Phosphate [cytoplasm]
   Genes: PA3442 and PA3443

27. CD2t
   Cadmium [cytoplasm] + H+ [extracellular] -> H+ [cytoplasm] + Cadmium [extracellular]
   Genes: czcA [PA2520] and czcB [PA2521] and czcC [PA2522]

28. CHLabc_322
   ATP C10H12N5O13P3 [cytoplasm] + H2O [cytoplasm] + Choline C5H14NO [extracellular] -> ADP C10H12N5O10P2 [cytoplasm] + Choline C5H14NO [cytoplasm] + H+ [cytoplasm] + Phosphate [cytoplasm]
   Genes: PA3889 and PA3890 and PA3891

29. CHLabc_323
   ATP C10H12N5O13P3 [cytoplasm] + H2O [cytoplasm] + Choline C5H14NO [extracellular] -> ADP C10H12N5O10P2 [cytoplasm] + Choline C5H14NO [cytoplasm] + H+ [cytoplasm] + Phosphate [cytoplasm]
   Genes: PA3889 and PA3890 and PA5376

30. CHLabc_324
   ATP C10H12N5O13P3 [cytoplasm] + H2O [cytoplasm] + Choline C5H14NO [extracellular] -> ADP C10H12N5O10P2 [cytoplasm] + Choline C5H14NO [cytoplasm] + H+ [cytoplasm] + Phosphate [cytoplasm]
   Genes: PA3889 and PA3891 and PA5377

31. CHLabc_325
   ATP C10H12N5O13P3 [cytoplasm] + H2O [cytoplasm] + Choline C5H14NO [extracellular] -> ADP C10H12N5O10P2 [cytoplasm] + Choline C5H14NO [cytoplasm] + H+ [cytoplasm] + Phosphate [cytoplasm]
   Genes: PA3889 and PA5376 and PA5377

32. CHLabc_326
   ATP C10H12N5O13P3 [cytoplasm] + H2O [cytoplasm] + Choline C5H14NO [extracellular] -> ADP C10H12N5O10P2 [cytoplasm] + Choline C5H14NO [cytoplasm] + H+ [cytoplasm] + Phosphate [cytoplasm]
   Genes: PA3890 and PA3891 and PA5378

33. CHLabc_327
   ATP C10H12N5O13P3 [cytoplasm] + H2O [cytoplasm] + Choline C5H14NO [extracellular] -> ADP C10H12N5O10P2 [cytoplasm] + Choline C5H14NO [cytoplasm] + H+ [cytoplasm] + Phosphate [cytoplasm]
   Genes: PA3890 and PA5376 and PA5378

34. CHLabc_328
   ATP C10H12N5O13P3 [cytoplasm] + H2O [cytoplasm] + Choline C5H14NO [extracellular] -> ADP C10H12N5O10P2 [cytoplasm] + Choline C5H14NO [cytoplasm] + H+ [cytoplasm] + Phosphate [cytoplasm]
   Genes: PA3891 and PA5377 and PA5378

35. CHLabc_329
   ATP C10H12N5O13P3 [cytoplasm] + H2O [cytoplasm] + Choline C5H14NO [extracellular] -> ADP C10H12N5O10P2 [cytoplasm] + Choline C5H14NO [cytoplasm] + H+ [cytoplasm] + Phosphate [cytoplasm]
   Genes: PA5376 and PA5377 and PA5378

36. CHLabc_330
   ATP C10H12N5O13P3 [cytoplasm] + H2O [cytoplasm] + Choline C5H14NO [extracellular] -> ADP C10H12N5O10P2 [cytoplasm] + Choline C5H14NO [cytoplasm] + H+ [cytoplasm] + Phosphate [cytoplasm]
   Genes: PA3888 and PA3889 and PA3890 and PA3891

37. CHLt2_331
   Choline C5H14NO [extracellular] + H+ [extracellular] -> Choline C5H14NO [cytoplasm] + H+ [cytoplasm]
   Genes: PA3933

38. CHLt2_332
   Choline C5H14NO [extracellular] + H+ [extracellular] -> Choline C5H14NO [cytoplasm] + H+ [cytoplasm]
   Genes: PA5291

39. CHLt2_333
   Choline C5H14NO [extracellular] + H+ [extracellular] -> Choline C5H14NO [cytoplasm] + H+ [cytoplasm]
   Genes: betT1 [PA5375]

40. CRNabc_354
   ATP C10H12N5O13P3 [cytoplasm] + H2O [cytoplasm] + L-Carnitine [extracellular] -> ADP C10H12N5O10P2 [cytoplasm] + L-Carnitine [cytoplasm] + H+ [cytoplasm] + Phosphate [cytoplasm]
   Genes: PA3889 and PA3890 and PA3891

41. CRNabc_355
   ATP C10H12N5O13P3 [cytoplasm] + H2O [cytoplasm] + L-Carnitine [extracellular] -> ADP C10H12N5O10P2 [cytoplasm] + L-Carnitine [cytoplasm] + H+ [cytoplasm] + Phosphate [cytoplasm]
   Genes: PA3889 and PA3890 and PA5376

42. CRNabc_356
   ATP C10H12N5O13P3 [cytoplasm] + H2O [cytoplasm] + L-Carnitine [extracellular] -> ADP C10H12N5O10P2 [cytoplasm] + L-Carnitine [cytoplasm] + H+ [cytoplasm] + Phosphate [cytoplasm]
   Genes: PA3889 and PA3891 and PA5377

43. CRNabc_357
   ATP C10H12N5O13P3 [cytoplasm] + H2O [cytoplasm] + L-Carnitine [extracellular] -> ADP C10H12N5O10P2 [cytoplasm] + L-Carnitine [cytoplasm] + H+ [cytoplasm] + Phosphate [cytoplasm]
   Genes: PA3889 and PA5376 and PA5377

44. CRNabc_358
   ATP C10H12N5O13P3 [cytoplasm] + H2O [cytoplasm] + L-Carnitine [extracellular] -> ADP C10H12N5O10P2 [cytoplasm] + L-Carnitine [cytoplasm] + H+ [cytoplasm] + Phosphate [cytoplasm]
   Genes: PA3890 and PA3891 and PA5378

45. CRNabc_359
   ATP C10H12N5O13P3 [cytoplasm] + H2O [cytoplasm] + L-Carnitine [extracellular] -> ADP C10H12N5O10P2 [cytoplasm] + L-Carnitine [cytoplasm] + H+ [cytoplasm] + Phosphate [cytoplasm]
   Genes: PA3890 and PA5376 and PA5378

46. CRNabc_360
   ATP C10H12N5O13P3 [cytoplasm] + H2O [cytoplasm] + L-Carnitine [extracellular] -> ADP C10H12N5O10P2 [cytoplasm] + L-Carnitine [cytoplasm] + H+ [cytoplasm] + Phosphate [cytoplasm]
   Genes: PA3891 and PA5377 and PA5378

47. CRNabc_361
   ATP C10H12N5O13P3 [cytoplasm] + H2O [cytoplasm] + L-Carnitine [extracellular] -> ADP C10H12N5O10P2 [cytoplasm] + L-Carnitine [cytoplasm] + H+ [cytoplasm] + Phosphate [cytoplasm]
   Genes: PA5376 and PA5377 and PA5378

48. CRNabc_362
   ATP C10H12N5O13P3 [cytoplasm] + H2O [cytoplasm] + L-Carnitine [extracellular] -> ADP C10H12N5O10P2 [cytoplasm] + L-Carnitine [cytoplasm] + H+ [cytoplasm] + Phosphate [cytoplasm]
   Genes: PA3888 and PA3889 and PA3890 and PA3891

49. CSNt2_366
   Cytosine [extracellular] + H+ [extracellular] -> Cytosine [cytoplasm] + H+ [cytoplasm]
   Genes: codB [PA0438]

50. CSNt2_367
   Cytosine [extracellular] + H+ [extracellular] -> Cytosine [cytoplasm] + H+ [cytoplasm]
   Genes: PA0443

51. CSNt2_368
   Cytosine [extracellular] + H+ [extracellular] -> Cytosine [cytoplasm] + H+ [cytoplasm]
   Genes: PA0476

52. CSNt2_369
   Cytosine [extracellular] + H+ [extracellular] -> Cytosine [cytoplasm] + H+ [cytoplasm]
   Genes: PA1419

53. CSNt2_370
   Cytosine [extracellular] + H+ [extracellular] -> Cytosine [cytoplasm] + H+ [cytoplasm]
   Genes: PA2073

54. CSNt2_371
   Cytosine [extracellular] + H+ [extracellular] -> Cytosine [cytoplasm] + H+ [cytoplasm]
   Genes: PA5099

55. L cystine transport via ABC system (CYSTabc)
   ATP C10H12N5O13P3 [cytoplasm] + H2O [cytoplasm] + L-Cystathionine [extracellular] -> ADP C10H12N5O10P2 [cytoplasm] + L-Cystathionine [cytoplasm] + H+ [cytoplasm] + Phosphate [cytoplasm]
   Genes: PA0313 and PA0314

56. L-cysteine transport via ABC system (CYSabc), EC 3.6.3.21
   ATP C10H12N5O13P3 [cytoplasm] + H2O [cytoplasm] + L-Cysteine [extracellular] -> ADP C10H12N5O10P2 [cytoplasm] + L-Cysteine [cytoplasm] + H+ [cytoplasm] + Phosphate [cytoplasm]
   Genes: PA0313 and PA0314

57. Copper export via ATPase (Cut1), EC 3.6.3, 3.6.3.4
   ATP C10H12N5O13P3 [cytoplasm] + Copper [cytoplasm] + H2O [cytoplasm] -> ADP C10H12N5O10P2 [cytoplasm] + H+ [cytoplasm] + Phosphate [cytoplasm] + Copper [extracellular]
   Genes: PA3920

58. ETHSabc_494
   ATP C10H12N5O13P3 [cytoplasm] + H2O [cytoplasm] + Ethanesulfonate C2H5O3S [extracellular] -> ADP C10H12N5O10P2 [cytoplasm] + Ethanesulfonate C2H5O3S [cytoplasm] + H+ [cytoplasm] + Phosphate [cytoplasm]
   Genes: PA2294 and PA2295

59. ETHSabc_495
   ATP C10H12N5O13P3 [cytoplasm] + H2O [cytoplasm] + Ethanesulfonate C2H5O3S [extracellular] -> ADP C10H12N5O10P2 [cytoplasm] + Ethanesulfonate C2H5O3S [cytoplasm] + H+ [cytoplasm] + Phosphate [cytoplasm]
   Genes: PA2307 and PA2308

60. ETHSabc_496
   ATP C10H12N5O13P3 [cytoplasm] + H2O [cytoplasm] + Ethanesulfonate C2H5O3S [extracellular] -> ADP C10H12N5O10P2 [cytoplasm] + Ethanesulfonate C2H5O3S [cytoplasm] + H+ [cytoplasm] + Phosphate [cytoplasm]
   Genes: PA3442 and PA3443

61. FE2abc_522
   ATP C10H12N5O13P3 [cytoplasm] + H2O [cytoplasm] + Fe2+ [extracellular] -> ADP C10H12N5O10P2 [cytoplasm] + Fe2+ [cytoplasm] + H+ [cytoplasm] + Phosphate [cytoplasm]
   Genes: hitA [PA4687] and hitB [PA4688]

62. FE2abc_523
   ATP C10H12N5O13P3 [cytoplasm] + H2O [cytoplasm] + Fe2+ [extracellular] -> ADP C10H12N5O10P2 [cytoplasm] + Fe2+ [cytoplasm] + H+ [cytoplasm] + Phosphate [cytoplasm]
   Genes: PA3538 and PA5216 and PA5217

63. FEETERabc
   ATP C10H12N5O13P3 [cytoplasm] + H2O [cytoplasm] + Fe-enterobactin [extracellular] -> ADP C10H12N5O10P2 [cytoplasm] + Fe-enterobactin [cytoplasm] + H+ [cytoplasm] + Phosphate [cytoplasm]
   Genes: PA4156 and fepC [PA4158] and fepB [PA4159] and fepD [PA4160] and fepG [PA4161]

64. Ferrichrome transport via ABC system (FERRICHabc)
   ATP C10H12N5O13P3 [cytoplasm] + H2O [cytoplasm] + Ferrichrome C24H38FeN9O11 [extracellular] -> ADP C10H12N5O10P2 [cytoplasm] + Ferrichrome C24H38FeN9O11 [cytoplasm] + H+ [cytoplasm] + Phosphate [cytoplasm]
   Genes: PA2912

65. FMETabc
   ATP C10H12N5O13P3 [cytoplasm] + H2O [cytoplasm] + N Formyl L methionine C6H10NO3S [extracellular] -> ADP C10H12N5O10P2 [cytoplasm] + N Formyl L methionine C6H10NO3S [cytoplasm] + H+ [cytoplasm] + Phosphate [cytoplasm]
   Genes: PA5504

66. D-fructose transport via PEP:Pyr PTS (FRUpts)
   Phosphoenolpyruvate [cytoplasm] + D-Fructose [extracellular] -> D-Fructose 1-phosphate [cytoplasm] + Pyruvate [cytoplasm]
   Genes: fruA [PA3560] and fruI [PA3562]

67. G1Dy2
   NADP+ [cytoplasm] + D-Glucose [extracellular] -> H+ [cytoplasm] + NADPH [cytoplasm] + D Glucono 1 5 lactone C6H10O6 [extracellular]
   Genes: gcd [PA2290]

68. GLCLCT_f_616
   H2O [cytoplasm] + D Glucono 1 5 lactone C6H10O6 [extracellular] -> H+ [cytoplasm] + D Gluconate C6H11O7 [extracellular]
   Genes: PA1293

69. 2DGLCNRy2i
   NADP+ [cytoplasm] + D Gluconate C6H11O7 [extracellular] -> H+ [cytoplasm] + NADPH [cytoplasm] + 2-Dehydro-D-gluconate [extracellular]
   Genes: PA2264 and PA2265

70. 2DHGLCNti
   2-Dehydro-D-gluconate [extracellular] -> 2-Dehydro-D-gluconate [cytoplasm]
   Genes: PA2262

71. GLCLCT_b_618
   H+ [cytoplasm] + D Gluconate C6H11O7 [extracellular] -> H2O [cytoplasm] + D Glucono 1 5 lactone C6H10O6 [extracellular]
   Genes: PA1293

72. GLCLCT_f_617
   H2O [cytoplasm] + D Glucono 1 5 lactone C6H10O6 [extracellular] -> H+ [cytoplasm] + D Gluconate C6H11O7 [extracellular]
   Genes: PA1740

73. GLCLCT_b_619
   H+ [cytoplasm] + D Gluconate C6H11O7 [extracellular] -> H2O [cytoplasm] + D Glucono 1 5 lactone C6H10O6 [extracellular]
   Genes: PA1740

74. D gluconate transport via proton symport (GLCNt2ir)
   D Gluconate C6H11O7 [extracellular] + H+ [extracellular] -> D Gluconate C6H11O7 [cytoplasm] + H+ [cytoplasm]
   Genes: PA2322

75. GBBTNabc_587
   ATP C10H12N5O13P3 [cytoplasm] + H2O [cytoplasm] + Gamma-butyrobetaine [extracellular] -> ADP C10H12N5O10P2 [cytoplasm] + Gamma-butyrobetaine [cytoplasm] + H+ [cytoplasm] + Phosphate [cytoplasm]
   Genes: PA3889 and PA3890 and PA3891

76. GBBTNabc_588
   ATP C10H12N5O13P3 [cytoplasm] + H2O [cytoplasm] + Gamma-butyrobetaine [extracellular] -> ADP C10H12N5O10P2 [cytoplasm] + Gamma-butyrobetaine [cytoplasm] + H+ [cytoplasm] + Phosphate [cytoplasm]
   Genes: PA3889 and PA3890 and PA5376

77. GBBTNabc_589
   ATP C10H12N5O13P3 [cytoplasm] + H2O [cytoplasm] + Gamma-butyrobetaine [extracellular] -> ADP C10H12N5O10P2 [cytoplasm] + Gamma-butyrobetaine [cytoplasm] + H+ [cytoplasm] + Phosphate [cytoplasm]
   Genes: PA3889 and PA3891 and PA5377

78. GBBTNabc_590
   ATP C10H12N5O13P3 [cytoplasm] + H2O [cytoplasm] + Gamma-butyrobetaine [extracellular] -> ADP C10H12N5O10P2 [cytoplasm] + Gamma-butyrobetaine [cytoplasm] + H+ [cytoplasm] + Phosphate [cytoplasm]
   Genes: PA3889 and PA5376 and PA5377

79. GBBTNabc_591
   ATP C10H12N5O13P3 [cytoplasm] + H2O [cytoplasm] + Gamma-butyrobetaine [extracellular] -> ADP C10H12N5O10P2 [cytoplasm] + Gamma-butyrobetaine [cytoplasm] + H+ [cytoplasm] + Phosphate [cytoplasm]
   Genes: PA3890 and PA3891 and PA5378

80. GBBTNabc_592
   ATP C10H12N5O13P3 [cytoplasm] + H2O [cytoplasm] + Gamma-butyrobetaine [extracellular] -> ADP C10H12N5O10P2 [cytoplasm] + Gamma-butyrobetaine [cytoplasm] + H+ [cytoplasm] + Phosphate [cytoplasm]
   Genes: PA3890 and PA5376 and PA5378

81. GBBTNabc_593
   ATP C10H12N5O13P3 [cytoplasm] + H2O [cytoplasm] + Gamma-butyrobetaine [extracellular] -> ADP C10H12N5O10P2 [cytoplasm] + Gamma-butyrobetaine [cytoplasm] + H+ [cytoplasm] + Phosphate [cytoplasm]
   Genes: PA3891 and PA5377 and PA5378

82. GBBTNabc_594
   ATP C10H12N5O13P3 [cytoplasm] + H2O [cytoplasm] + Gamma-butyrobetaine [extracellular] -> ADP C10H12N5O10P2 [cytoplasm] + Gamma-butyrobetaine [cytoplasm] + H+ [cytoplasm] + Phosphate [cytoplasm]
   Genes: PA5376 and PA5377 and PA5378

83. GBBTNabc_595
   ATP C10H12N5O13P3 [cytoplasm] + H2O [cytoplasm] + Gamma-butyrobetaine [extracellular] -> ADP C10H12N5O10P2 [cytoplasm] + Gamma-butyrobetaine [cytoplasm] + H+ [cytoplasm] + Phosphate [cytoplasm]
   Genes: PA3888 and PA3889 and PA3890 and PA3891

84. GBBTNabc_596
   ATP C10H12N5O13P3 [cytoplasm] + H2O [cytoplasm] + Gamma-butyrobetaine [extracellular] -> ADP C10H12N5O10P2 [cytoplasm] + Gamma-butyrobetaine [cytoplasm] + H+ [cytoplasm] + Phosphate [cytoplasm]
   Genes: PA3888 and PA3889 and PA3890 and PA5376

85. GBBTNabc_597
   ATP C10H12N5O13P3 [cytoplasm] + H2O [cytoplasm] + Gamma-butyrobetaine [extracellular] -> ADP C10H12N5O10P2 [cytoplasm] + Gamma-butyrobetaine [cytoplasm] + H+ [cytoplasm] + Phosphate [cytoplasm]
   Genes: PA3888 and PA3889 and PA3891 and PA5377

86. GBBTNabc_598
   ATP C10H12N5O13P3 [cytoplasm] + H2O [cytoplasm] + Gamma-butyrobetaine [extracellular] -> ADP C10H12N5O10P2 [cytoplasm] + Gamma-butyrobetaine [cytoplasm] + H+ [cytoplasm] + Phosphate [cytoplasm]
   Genes: PA3888 and PA3889 and PA5376 and PA5377

87. GBBTNabc_599
   ATP C10H12N5O13P3 [cytoplasm] + H2O [cytoplasm] + Gamma-butyrobetaine [extracellular] -> ADP C10H12N5O10P2 [cytoplasm] + Gamma-butyrobetaine [cytoplasm] + H+ [cytoplasm] + Phosphate [cytoplasm]
   Genes: PA3888 and PA3890 and PA3891 and PA5378

88. GBBTNabc_600
   ATP C10H12N5O13P3 [cytoplasm] + H2O [cytoplasm] + Gamma-butyrobetaine [extracellular] -> ADP C10H12N5O10P2 [cytoplasm] + Gamma-butyrobetaine [cytoplasm] + H+ [cytoplasm] + Phosphate [cytoplasm]
   Genes: PA3888 and PA3890 and PA5376 and PA5378

89. GBBTNabc_601
   ATP C10H12N5O13P3 [cytoplasm] + H2O [cytoplasm] + Gamma-butyrobetaine [extracellular] -> ADP C10H12N5O10P2 [cytoplasm] + Gamma-butyrobetaine [cytoplasm] + H+ [cytoplasm] + Phosphate [cytoplasm]
   Genes: PA3888 and PA3891 and PA5377 and PA5378

90. GBBTNabc_602
   ATP C10H12N5O13P3 [cytoplasm] + H2O [cytoplasm] + Gamma-butyrobetaine [extracellular] -> ADP C10H12N5O10P2 [cytoplasm] + Gamma-butyrobetaine [cytoplasm] + H+ [cytoplasm] + Phosphate [cytoplasm]
   Genes: PA3888 and PA5376 and PA5377 and PA5378

91. D-glucose transport via ABC system (GLCabc), EC 3.6.3.17
   ATP C10H12N5O13P3 [cytoplasm] + H2O [cytoplasm] + D-Glucose [extracellular] -> ADP C10H12N5O10P2 [cytoplasm] + D-Glucose [cytoplasm] + H+ [cytoplasm] + Phosphate [cytoplasm]
   Genes: PA3187 and PA3188 and PA3189 and PA3190

92. GLNabc_632
   ATP C10H12N5O13P3 [cytoplasm] + H2O [cytoplasm] + L-Glutamine [extracellular] -> ADP C10H12N5O10P2 [cytoplasm] + L-Glutamine [cytoplasm] + H+ [cytoplasm] + Phosphate [cytoplasm]
   Genes: PA1256 and PA5075 and PA5076

93. GLNabc_633
   ATP C10H12N5O13P3 [cytoplasm] + H2O [cytoplasm] + L-Glutamine [extracellular] -> ADP C10H12N5O10P2 [cytoplasm] + L-Glutamine [cytoplasm] + H+ [cytoplasm] + Phosphate [cytoplasm]
   Genes: PA5074 and PA5075 and PA5076

94. GLNabc_634
   ATP C10H12N5O13P3 [cytoplasm] + H2O [cytoplasm] + L-Glutamine [extracellular] -> ADP C10H12N5O10P2 [cytoplasm] + L-Glutamine [cytoplasm] + H+ [cytoplasm] + Phosphate [cytoplasm]
   Genes: PA1256 and PA1257 and PA1258 and PA1260

95. GLU__Dt2
   D-Glutamate [extracellular] + H+ [extracellular] -> D-Glutamate [cytoplasm] + H+ [cytoplasm]
   Genes: gltS [PA3176]

96. GLUabc_650
   ATP C10H12N5O13P3 [cytoplasm] + H2O [cytoplasm] + L-Glutamate [extracellular] -> ADP C10H12N5O10P2 [cytoplasm] + L-Glutamate [cytoplasm] + H+ [cytoplasm] + Phosphate [cytoplasm]
   Genes: PA4192 and PA4194 and PA4195

97. GLUabc_651
   ATP C10H12N5O13P3 [cytoplasm] + H2O [cytoplasm] + L-Glutamate [extracellular] -> ADP C10H12N5O10P2 [cytoplasm] + L-Glutamate [cytoplasm] + H+ [cytoplasm] + Phosphate [cytoplasm]
   Genes: PA1256 and PA1257 and PA1258 and PA1260

98. GLUabc_652
   ATP C10H12N5O13P3 [cytoplasm] + H2O [cytoplasm] + L-Glutamate [extracellular] -> ADP C10H12N5O10P2 [cytoplasm] + L-Glutamate [cytoplasm] + H+ [cytoplasm] + Phosphate [cytoplasm]
   Genes: PA1339 and PA1340 and PA1341 and PA1342

99. GLUt4i
   L-Glutamate [extracellular] + Sodium [extracellular] -> L-Glutamate [cytoplasm] + Sodium [cytoplasm]
   Genes: gltS [PA3176]

100. GLYBabc_660
   ATP C10H12N5O13P3 [cytoplasm] + H2O [cytoplasm] + Glycine betaine [extracellular] -> ADP C10H12N5O10P2 [cytoplasm] + Glycine betaine [cytoplasm] + H+ [cytoplasm] + Phosphate [cytoplasm]
   Genes: PA0030 and PA5094 and PA5095

101. GLYBabc_661
   ATP C10H12N5O13P3 [cytoplasm] + H2O [cytoplasm] + Glycine betaine [extracellular] -> ADP C10H12N5O10P2 [cytoplasm] + Glycine betaine [cytoplasm] + H+ [cytoplasm] + Phosphate [cytoplasm]
   Genes: PA3889 and PA3890 and PA3891

102. GLYBabc_662
   ATP C10H12N5O13P3 [cytoplasm] + H2O [cytoplasm] + Glycine betaine [extracellular] -> ADP C10H12N5O10P2 [cytoplasm] + Glycine betaine [cytoplasm] + H+ [cytoplasm] + Phosphate [cytoplasm]
   Genes: PA3889 and PA3890 and PA5376

103. GLYBabc_663
   ATP C10H12N5O13P3 [cytoplasm] + H2O [cytoplasm] + Glycine betaine [extracellular] -> ADP C10H12N5O10P2 [cytoplasm] + Glycine betaine [cytoplasm] + H+ [cytoplasm] + Phosphate [cytoplasm]
   Genes: PA3889 and PA3891 and PA5377

104. GLYBabc_664
   ATP C10H12N5O13P3 [cytoplasm] + H2O [cytoplasm] + Glycine betaine [extracellular] -> ADP C10H12N5O10P2 [cytoplasm] + Glycine betaine [cytoplasm] + H+ [cytoplasm] + Phosphate [cytoplasm]
   Genes: PA3889 and PA5376 and PA5377

105. GLYBabc_665
   ATP C10H12N5O13P3 [cytoplasm] + H2O [cytoplasm] + Glycine betaine [extracellular] -> ADP C10H12N5O10P2 [cytoplasm] + Glycine betaine [cytoplasm] + H+ [cytoplasm] + Phosphate [cytoplasm]
   Genes: PA3890 and PA3891 and PA5378

106. GLYBabc_666
   ATP C10H12N5O13P3 [cytoplasm] + H2O [cytoplasm] + Glycine betaine [extracellular] -> ADP C10H12N5O10P2 [cytoplasm] + Glycine betaine [cytoplasm] + H+ [cytoplasm] + Phosphate [cytoplasm]
   Genes: PA3890 and PA5376 and PA5378

107. GLYBabc_667
   ATP C10H12N5O13P3 [cytoplasm] + H2O [cytoplasm] + Glycine betaine [extracellular] -> ADP C10H12N5O10P2 [cytoplasm] + Glycine betaine [cytoplasm] + H+ [cytoplasm] + Phosphate [cytoplasm]
   Genes: PA3891 and PA5377 and PA5378

108. GLYBabc_668
   ATP C10H12N5O13P3 [cytoplasm] + H2O [cytoplasm] + Glycine betaine [extracellular] -> ADP C10H12N5O10P2 [cytoplasm] + Glycine betaine [cytoplasm] + H+ [cytoplasm] + Phosphate [cytoplasm]
   Genes: PA5376 and PA5377 and PA5378

109. GLYBabc_669
   ATP C10H12N5O13P3 [cytoplasm] + H2O [cytoplasm] + Glycine betaine [extracellular] -> ADP C10H12N5O10P2 [cytoplasm] + Glycine betaine [cytoplasm] + H+ [cytoplasm] + Phosphate [cytoplasm]
   Genes: PA3888 and PA3889 and PA3890 and PA3891

110. GLYBabc_670
   ATP C10H12N5O13P3 [cytoplasm] + H2O [cytoplasm] + Glycine betaine [extracellular] -> ADP C10H12N5O10P2 [cytoplasm] + Glycine betaine [cytoplasm] + H+ [cytoplasm] + Phosphate [cytoplasm]
   Genes: PA3888 and PA3889 and PA3890 and PA5376

111. GLYBabc_671
   ATP C10H12N5O13P3 [cytoplasm] + H2O [cytoplasm] + Glycine betaine [extracellular] -> ADP C10H12N5O10P2 [cytoplasm] + Glycine betaine [cytoplasm] + H+ [cytoplasm] + Phosphate [cytoplasm]
   Genes: PA3888 and PA3889 and PA3891 and PA5377

112. GLYBabc_672
   ATP C10H12N5O13P3 [cytoplasm] + H2O [cytoplasm] + Glycine betaine [extracellular] -> ADP C10H12N5O10P2 [cytoplasm] + Glycine betaine [cytoplasm] + H+ [cytoplasm] + Phosphate [cytoplasm]
   Genes: PA3888 and PA3889 and PA5376 and PA5377

113. GLYBabc_673
   ATP C10H12N5O13P3 [cytoplasm] + H2O [cytoplasm] + Glycine betaine [extracellular] -> ADP C10H12N5O10P2 [cytoplasm] + Glycine betaine [cytoplasm] + H+ [cytoplasm] + Phosphate [cytoplasm]
   Genes: PA3888 and PA3890 and PA3891 and PA5378

114. GLYBabc_674
   ATP C10H12N5O13P3 [cytoplasm] + H2O [cytoplasm] + Glycine betaine [extracellular] -> ADP C10H12N5O10P2 [cytoplasm] + Glycine betaine [cytoplasm] + H+ [cytoplasm] + Phosphate [cytoplasm]
   Genes: PA3888 and PA3890 and PA5376 and PA5378

115. GLYBabc_675
   ATP C10H12N5O13P3 [cytoplasm] + H2O [cytoplasm] + Glycine betaine [extracellular] -> ADP C10H12N5O10P2 [cytoplasm] + Glycine betaine [cytoplasm] + H+ [cytoplasm] + Phosphate [cytoplasm]
   Genes: PA3888 and PA3891 and PA5377 and PA5378

116. GLYBabc_676
   ATP C10H12N5O13P3 [cytoplasm] + H2O [cytoplasm] + Glycine betaine [extracellular] -> ADP C10H12N5O10P2 [cytoplasm] + Glycine betaine [cytoplasm] + H+ [cytoplasm] + Phosphate [cytoplasm]
   Genes: PA3888 and PA5376 and PA5377 and PA5378

117. Glycerol-3-phosphate : phosphate antiporter (GLYC3Pt6)
   Phosphate [cytoplasm] + Glycerol 3-phosphate [extracellular] -> Glycerol 3-phosphate [cytoplasm] + Phosphate [extracellular]
   Genes: glpT [PA5235]

118. HEXSabc_785
   ATP C10H12N5O13P3 [cytoplasm] + H2O [cytoplasm] + Hexanesulfonate C6H13O3S [extracellular] -> ADP C10H12N5O10P2 [cytoplasm] + H+ [cytoplasm] + Hexanesulfonate C6H13O3S [cytoplasm] + Phosphate [cytoplasm]
   Genes: PA2294 and PA2295

119. HEXSabc_786
   ATP C10H12N5O13P3 [cytoplasm] + H2O [cytoplasm] + Hexanesulfonate C6H13O3S [extracellular] -> ADP C10H12N5O10P2 [cytoplasm] + H+ [cytoplasm] + Hexanesulfonate C6H13O3S [cytoplasm] + Phosphate [cytoplasm]
   Genes: PA2307 and PA2308